342942.7 (emmamglass/ProbioticsAndWomensHealth): Pentose and glucuronate interconversions
Organism: Mediterraneibacter glycyrrhizinilyticus
20 reactions and 22 genes.
The model file names no subsystems; reactions are grouped by the subsystem or pathway that their identifiers have in BiGG, VMH, KEGG or MetaCyc, so a group may be only a fragment of its pathway.
Gene identifiers with a prefix, such as era:ERE_09630, appear to be sequence matches in KEGG and can belong to other species.

- D-Mannonate + NAD <-> NADH + D-Fructuronate + H+ in the cytosol. D-Mannonate:NAD+ 5-oxidoreductase (EC 1.1.1.57), encoded by era:ERE_09630.
- beta-D-Glucuronic acid <-> D-Fructuronate in the cytosol. D-glucuronate aldose-ketose-isomerase (EC 5.3.1.12), encoded by rgn:RGna_00690 or eel:EUBELI_00905.
- alpha-D-Ribulose + ATP <-> D-Ribulose5-phosphate + ADP + H+ in the cytosol. ATP:D-ribulose 5-phosphotransferase (EC 2.7.1.16), encoded by lpl:lp_3556.
- D-Altronate -> 2-keto-3-deoxygluconate + H2O in the cytosol. D-Altronate Hydro-Lyase (2-Dehydro-3-Deoxy-D-Gluconate-Forming) (EC 4.2.1.7), encoded by byl:A4V09_11520.
- D-Mannonate -> H2O + 2-keto-3-deoxygluconate in the cytosol. D-mannonate hydro-lyase (EC 4.2.1.8), encoded by rgn:RGna_15150.
- Xylitol + NAD <-> NADH + H+ + D-Lyxulose in the cytosol. 2,3-cis-polyol(DPN) dehydrogenase (C3-5) (EC 1.1.1.9), encoded by acou:A5CBH24_07440 or beo:BEH_00910 or rgn:RGna_15050 or ntr:B0W44_16735.
- D-Lyxulose + ATP <-> ADP + H+ + D-Xylulose5-phosphate in the cytosol. Xylulokinase (EC 2.7.1.17), encoded by bprl:CL2_05690 or ruk:A4V00_03505.
- L-ribulose-5-phosphate <-> D-Xylulose5-phosphate in the cytosol. L-ribulose-5-phosphate 4-epimerase (EC 5.1.3.4), encoded by rto:RTO_26000.
- D-Lyxulose <-> alpha-D-Lyxose in the cytosol. D-Lyxose aldose-ketose-isomerase (EC 5.3.1.15), encoded by ova:OBV_26850.
- L-Lyxulose + ATP <-> L-Xylulose 1-phosphate + ADP + H+ in the cytosol. Atp:L-Xylulose 1-Phosphotransferase (EC 2.7.1.5), encoded by rgn:RGna_15270 or rto:RTO_09310.
- galacturonate <-> D-Tagaturonate in the cytosol. D-Galacturonate aldose-ketose-isomerase (EC 5.3.1.12), encoded by rgn:RGna_00690 or eel:EUBELI_00905.
- NAD + D-Altronate <-> NADH + H+ + D-Tagaturonate in the cytosol. D-Altronate:NAD+ 3-oxidoreductase (EC 1.1.1.58), encoded by csh:Closa_1092.
- alpha-L-Arabinose <-> L-Ribulose in the cytosol. L-Arabinose aldose-ketose-isomerase (EC 5.3.1.4), encoded by evi:Echvi_0405.
- L-Ribulose + ATP <-> L-ribulose-5-phosphate + ADP + H+ in the cytosol. ATP:L-ribulose 5-phosphotransferase (EC 2.7.1.16), encoded by lpl:lp_3556.
- L-ribulose-5-phosphate <-> L-Xylulose 5-phosphate in the cytosol. Ribulose Phosphate 3 Epimerase (EC 5.-.-.-, 5.1.3.1, 5.1.3.22), encoded by lacy:A4V08_29825.
- L-Lyxulose + ATP <-> L-Xylulose 5-phosphate + ADP + H+ in the cytosol. ATP:L-xylulose 5-phosphotransferase (EC 2.7.1.53), encoded by lacy:A4V08_11825.
- 3-Dehydro-L-gulonate + ATP <-> ADP + H+ + 3-keto-L-gulonate-6-phosphate in the cytosol. ATP:3-dehydro-L-gulonate 6-phosphotransferase (EC 2.7.1.53), encoded by lacy:A4V08_11825.
- beta-D-Xylose + NADP <-> D-Xylonolactone + NADPH + H+ in the cytosol. D-xylose:NADP+ 1-oxidoreductase (EC 1.1.1.179), encoded by pxl:BS614_29785.
- NAD + beta-D-Xylose <-> NADH + H+ + D-Xylonolactone in the cytosol. D-xylose:NAD+ 1-oxidoreductase (EC 1.1.1.121), encoded by pxl:BS614_29785.
- 2,5-Dioxopentanoate + H2O + NADP <-> NADPH + 2-Oxoglutarate + 2 H+ in the cytosol. 2,5-dioxopentanoate:NADP+ 5-oxidoreductase (EC 1.2.1.26, 1.2.1.3), encoded by blab:EYS05_02130.

Genes: era:ERE_09630, lpl:lp_3556, bprl:CL2_05690, ruk:A4V00_03505, byl:A4V09_11520, rgn:RGna_15150, acou:A5CBH24_07440, beo:BEH_00910, rgn:RGna_15050, ntr:B0W44_16735, rto:RTO_26000, rgn:RGna_15270, rto:RTO_09310, rgn:RGna_00690, eel:EUBELI_00905, csh:Closa_1092, evi:Echvi_0405, ova:OBV_26850, lacy:A4V08_11825, lacy:A4V08_29825, pxl:BS614_29785, blab:EYS05_02130